One subsystem of AAA028G02_SEED_model (joshamilton/Hamilton_acI_2017), a genome-scale metabolic model of an organism or community that the file does not name: 6 reactions and 6 genes.
The model file names no subsystems; reactions are grouped by the subsystem or pathway that their identifiers have in BiGG, VMH, KEGG or MetaCyc, so a group may be only a fragment of its pathway.

1. Chorismate hydroxymutase, EC 5.4.99.6
   Chorismate <=> Isochorismate  (cytosol_0)
   Genes: AAA028G02_CDS_1592 or AAA028G02_CDS_1592

2. 2-succinyl-5-enolpyruvyl-6-hydroxy-3-cyclohexene-1-carboxylate, EC 2.2.1.9
   Isochorismate + H+ + 2-Oxoglutarate => 2-Succinyl-5-enolpyruvyl-6-hydroxy-3-cyclohexene-1-carboxylate + CO2  (cytosol_0)
   Genes: AAA028G02_CDS_1593

3. L-Tyrosine:2-oxoglutarate aminotransferase, EC 2.6.1.5
   2-Oxoglutarate + L-Tyrosine <=> p-hydroxyphenylpyruvate + L-Glutamate  (cytosol_0)
   Genes: AAA028G02_CDS_2419 and unknown gene

4. O-succinylbenzoate-CoA synthase, EC 4.2.1.-
   SHCHC => Succinylbenzoate + H2O  (cytosol_0)
   Genes: AAA028G02_CDS_1594

5. O-Succinylbenzoate:CoA ligase (AMP-forming), EC 6.2.1.26
   Succinylbenzoate + H+ + ATP + CoA => AMP + Succinylbenzoyl-CoA + PPi  (cytosol_0)
   Genes: AAA028G02_CDS_1596

6. rxn05024, EC 4.1.3.36
   H+ + Succinylbenzoyl-CoA => H2O + 1,4-Dihydroxy-2-naphthoyl-CoA  (cytosol_0)
   Genes: AAA028G02_CDS_1595

Genes: AAA028G02_CDS_1592, AAA028G02_CDS_2419, AAA028G02_CDS_1593, AAA028G02_CDS_1595, AAA028G02_CDS_1596, AAA028G02_CDS_1594

Subsystem: Ubiquinone and other terpenoid-quinone biosynthesis